One subsystem of SRR9220002.asm1 (Gibbons-Lab/2021_microbiome_course_data), a genome-scale metabolic model of an organism or community that the file does not name: 5 reactions and 6 genes.
The model file names no subsystems; reactions are grouped by the subsystem or pathway that their identifiers have in BiGG, VMH, KEGG or MetaCyc, so a group may be only a fragment of its pathway.

1. Aminoacetone:oxygen oxidoreductase(deaminating)(flavin-containing), EC 1.4.3.21, 1.4.3.4, 1.4.3.6
   Aminoacetone + H2O + O2 -> Hydrogen peroxide + Methylglyoxal + Ammonium  (cytosol)

2. Aldose reductase (methylglyoxal), EC 1.1.1.-
   H+ + Methylglyoxal + NADPH -> Acetol cytosol + NADP+  (cytosol)
   Genes: k141_28_178 or k141_28_493 or k141_2_5 or k141_5_165

3. D-Lactaldehyde:NAD+ 1-oxidoreductase, EC 1.1.1.78, 1.1.1.79
   H+ + Methylglyoxal + NADH -> D-Lactaldehyde + NAD+  (cytosol)
   Genes: k141_2_5

4. Lacaldehyde reductase (R-propane-1,2-diol forming), EC 1.1.1.77
   H+ + D-Lactaldehyde + NADH <-> (R)-Propane-1,2-diol + NAD+  (cytosol)
   Genes: k141_2_5 or k141_7_69

5. Methylglyoxal synthase, EC 4.2.3.3
   Dihydroxyacetone phosphate -> Methylglyoxal + Phosphate  (cytosol)
   Genes: k141_5_309 (can also be spontaneous)

Genes: k141_28_178, k141_28_493, k141_2_5, k141_5_165, k141_7_69, k141_5_309

Subsystem: Methylglyoxal Metabolism